PHOSPHATIDYLINOSITOL PHOSPHATE METABOLISM in an organism or community that the file does not name
Subsystem of Reduced_model_CF_ZeLa_P8_Bio146 (LewisLabUCSD/iCHO3K), a genome-scale metabolic model of an organism or community that the file does not name. It holds 23 reactions and 25 genes.

1. H2 phosphoethanolaminyl transferase, endoplasmic reticulum (H2ETer)
   phosphatidylethanolamine + mannosyl-glucosaminyl-acylphosphatidylinositiol (h2) => Diacylglycerol + phosphoethanolaminyl-mannosyl-glucosylaminyl-acylphosphatidylinositol (h5)  (endoplasmic reticulum)
   Genes: Pign

2. H4 phosphoethanolaminyl transferase, endoplasmic reticulum (H4ET3er)
   phosphatidylethanolamine + trimannosyl-glucosaminyl-acylphosphatidylinositol (h4) => Diacylglycerol + phosphoethanolaminyl-trimannosyl-glucosaminyl-acylphosphatidylinositol (h6)  (endoplasmic reticulum)
   Genes: Pigo and Pigf

3. H6' phosphoethanolaminyl transferase, endoplasmic reticulum (H6_ET2er)
   phosphatidylethanolamine + phosphoethanolaminyl-trimannosyl-glucosaminyl-acylphosphatidylinositol (h6) => Diacylglycerol + (phosphoethanolaminyl-mannosyl),(phosphoethanolaminyl)-dimannosyl-glucosaminyl-acylphosphatidylinositol (h7)  (endoplasmic reticulum)
   Genes: Pigf

4. H7' phosphoethanolaminyl transferase, endoplasmic reticulum (H7_ETer)
   phosphatidylethanolamine + (phosphoethanolaminyl-mannosyl),(phosphoethanolaminyl)-dimannosyl-glucosaminyl-acylphosphatidylinositol (h7) => Diacylglycerol + {[pe-man-],[pe-]man},{pe-}man-glcn-acylpi  (endoplasmic reticulum)
   Genes: Pign

5. H8 transamidase, endoplasmic reticulum (H8TAer)
   {[pe-man-],[pe-]man},{pe-}man-glcn-acylpi + glycophosphatidylinositol (gpi)-anchored protein precursor => {[(prot-pe-man),(pe)-man],[pe]}-man-glcn-acylpi + glycophosphatidylinositol (gpi) signal sequence (c-terminal peptide)  (endoplasmic reticulum)
   Genes: Pigu and Gpaa1 and Pigk and Pigs and Pigt

6. glycophosphatidylinositol (GPI) deacylase, endoplasmic reticulum (GPIDAer)
   h2o + {[(prot-pe-man),(pe)-man],[pe]}-man-glcn-acylpi => H+ + hexadecanoate (n-c16:0) + deacylated-glycophosphatidylinositol (gpi)-anchored protein  (endoplasmic reticulum)
   Genes: Pgap1

7. H6 phosphoethanolaminyl transferase, endoplasmic reticulum (H6ET3er)
   phosphatidylethanolamine + (dimannosyl),(phosphoethanolaminyl)-mannosyl-glucosylaminyl-acylphosphatidylinositol (h6) => Diacylglycerol + (phosphoethanolaminyl-dimannosyl),(phosphoethanolaminyl)-mannosyl-glucosaminyl-acylphosphatidylinositol (h7)  (endoplasmic reticulum)
   Genes: Pigo and Pigf

8. H7' transamidase, endoplasmic reticulum (H7_TAer)
   (phosphoethanolaminyl-dimannosyl),(phosphoethanolaminyl)-mannosyl-glucosaminyl-acylphosphatidylinositol (h7) + glycophosphatidylinositol (gpi)-anchored protein precursor => (phosphoethanolaminyl-dimannosyl),(phosphoethanolaminyl)-mannosyl-glucosaminyl-acylphosphatidylinositol + glycophosphatidylinositol (gpi) signal sequence (c-terminal peptide)  (endoplasmic reticulum)
   Genes: Pigu and Gpaa1 and Pigk and Pigs and Pigt

9. glycophosphatidylinositol (GPI) deacylase, endoplasmic reticulum (GPIDA2er)
   h2o + (phosphoethanolaminyl-dimannosyl),(phosphoethanolaminyl)-mannosyl-glucosaminyl-acylphosphatidylinositol => H+ + hexadecanoate (n-c16:0) + deacylated-(phosphoethanolaminyl-dimannosyl),(phosphoethanolaminyl)-mannosyl-glucosaminyl-acylphosphatidylinositol  (endoplasmic reticulum)
   Genes: Pgap1

10. H7 phosphoethanolaminyl transferase, endoplasmic reticulum (H7ET2er)
   phosphatidylethanolamine + (phosphoethanolaminyl-dimannosyl),(phosphoethanolaminyl)-mannosyl-glucosaminyl-acylphosphatidylinositol (h7) => Diacylglycerol + {[pe-man-],[pe-]man},{pe-}man-glcn-acylpi  (endoplasmic reticulum)
   Genes: Pigf and Pigg

11. phosphatidylinositol-3,5-bisphosphate 3-phosphatase (PI35P3P)
   h2o + 1-phosphatidyl-1d-myo-inositol 3,5-bisphosphate(5-) => phosphate + 1-phosphatidyl-1d-myo-inositol 5-phosphate(3-)  (cytosol)
   Genes: Mtmr3

12. phosphatidylinositol-3-phosphate 3-phosphatase (PI3PP)
   h2o + 1-phosphatidyl-1d-myo-inositol 3-phosphate(3-) => phosphate + 1-phosphatidyl-1d-myo-inositol(1-)  (cytosol)
   Genes: Mtmr3

13. RE2973 (RE2973N)
   atp c10h12n5o13p3 + 1-phosphatidyl-1d-myo-inositol 5-phosphate(3-) <=> H+ + adp c10h12n5o10p2 + 1-phosphatidyl-1d-myo-inositol 3,5-bisphosphate(5-)  (nucleus)
   Genes: Pik3c2a or Pik3c2b or Pik3c2g

14. RE2974 (RE2974N), EC 2.7.1.150
   atp c10h12n5o13p3 + 1-phosphatidyl-1d-myo-inositol 3-phosphate(3-) <=> H+ + adp c10h12n5o10p2 + 1-phosphatidyl-1d-myo-inositol 3,5-bisphosphate(5-)  (nucleus)

15. 1-Phosphatidylinositol-4-Phosphate 5-Kinase (RE1441G), EC 2.7.1.150
   atp c10h12n5o13p3 + 1-phosphatidyl-1d-myo-inositol(1-) => H+ + adp c10h12n5o10p2 + 1-phosphatidyl-1d-myo-inositol 5-phosphate(3-)  (Golgi apparatus)
   Genes: LOC100750926 or Pip5k1a or Pip5kl1 or Pip5k1c

16. RE2972 (RE2972G), EC 2.7.1.149
   atp c10h12n5o13p3 + 1-phosphatidyl-1d-myo-inositol 5-phosphate(3-) <=> H+ + phosphatidylinositol 4,5-bisphosphate + adp c10h12n5o10p2  (Golgi apparatus)
   Genes: Pi4ka or Pi4kb

17. RE1441 (RE1441R), EC 2.7.1.150
   atp c10h12n5o13p3 + 1-phosphatidyl-1d-myo-inositol(1-) => H+ + adp c10h12n5o10p2 + 1-phosphatidyl-1d-myo-inositol 5-phosphate(3-)  (endoplasmic reticulum)
   Genes: Pip4k2a or Pip4k2b or Pip4k2c

18. RE1448 (RE1448R)
   h2o + 1-phosphatidyl-1d-myo-inositol 5-phosphate(3-) => phosphate + 1-phosphatidyl-1d-myo-inositol(1-)  (endoplasmic reticulum)
   Genes: LOC100753123

19. RE2972 (RE2972R), EC 2.7.1.149
   atp c10h12n5o13p3 + 1-phosphatidyl-1d-myo-inositol 5-phosphate(3-) <=> H+ + adp c10h12n5o10p2 + phosphatidylinositol 4,5-bisphosphate  (endoplasmic reticulum)
   Genes: Pip4k2a or Pip4k2b or Pip4k2c

20. RE1447 (RE1447M), EC 3.1.3.66, 3.1.3.78
   h2o + phosphatidylinositol 4,5-bisphosphate <=> phosphate + 1-phosphatidyl-1d-myo-inositol 5-phosphate(3-)  (mitochondrion)
   Genes: Oxsm

21. RE2972 (RE2972M), EC 2.7.1.149
   atp c10h12n5o13p3 + 1-phosphatidyl-1d-myo-inositol 5-phosphate(3-) => H+ + adp c10h12n5o10p2 + phosphatidylinositol 4,5-bisphosphate  (mitochondrion)
   Genes: Pi4ka or Pi4kb

22. RE1957 (RE1957R)
   atp c10h12n5o13p3 + 1-phosphatidyl-1d-myo-inositol 3,5-bisphosphate(5-) => H+ + adp c10h12n5o10p2 + 1-phosphatidyl-1d-myo-inositol 3,4,5-trisphosphate(7-)  (endoplasmic reticulum)
   Genes: Pip4k2a or Pip4k2b or Pip4k2c

23. RE3268 (RE3268R)
   h2o + 1-phosphatidyl-1d-myo-inositol 3,4,5-trisphosphate(7-) <=> phosphate + 1-phosphatidyl-1d-myo-inositol 3,5-bisphosphate(5-)  (endoplasmic reticulum)
   Genes: LOC100753123